One subsystem of Path2Models BMID000000141210, a genome-scale metabolic model of Fibrobacter succinogenes (strain ATCC 19169 / S85): 31 reactions and 24 genes.
The model assigns no subsystems; reactions are grouped by the KEGG pathway of their KEGG reaction, so a group may be only a fragment of its pathway. Arrows are two-way because the pipeline did not curate directions.

reaction | equation | compartment | EC | gene rule | PMID
2-(Nomega-L-arginino)succinate arginine-lyase (fumarate-forming) | L-argininium(1+) + fumarate(2-) <=> (N(omega)-L-arginino)succinate(1-) | intracellular | 4.3.2.1 | Fisuc_3017 | -
L-Citrulline:L-aspartate ligase (AMP-forming) | H(+) + diphosphate(3-) + AMP + (N(omega)-L-arginino)succinate(1-) <=> L-citrulline zwitterion + ATP + L-aspartate(1-) | intracellular | 6.3.4.5 | Fisuc_0636 | -
Carbamoyl-phosphate:L-ornithine carbamoyltransferase | H(+) + L-citrulline zwitterion + phosphate <=> L-ornithinium(1+) + carbamoyl phosphate(2-) | intracellular | 2.1.3.3 | Fisuc_0620 | -
N2-Acetyl-L-ornithine:L-glutamate N-acetyltransferase | L-ornithinium(1+) + N-acetyl-L-glutamate(2-) <=> N(2)-acetyl-L-ornithine zwitterion + L-glutamate | intracellular | 2.3.1.35 | Fisuc_0245 | -
N2-Acetyl-L-ornithine amidohydrolase | H2O + N(2)-acetyl-L-ornithine zwitterion <=> L-ornithinium(1+) + acetate | intracellular | 3.5.1.14, 3.5.1.16 | Fisuc_0245 | -
L-Glutamate:NADP+ oxidoreductase (deaminating) | H2O + NADP(+) + L-glutamate <=> H(+) + NH4(+) + 2-oxoglutarate + NADPH | intracellular | 1.4.1.13, 1.4.1.2, 1.4.1.3, 1.4.1.4 | Fisuc_2811 or Fisuc_0116 or Fisuc_0898 or Fisuc_1817 or Fisuc_1818 | -
L-erythro-4-hydroxyglutamate:2-oxoglutarate aminotransferase | 2-oxoglutarate + 4-hydroxy-L-glutamate(1-) <=> L-glutamate + D-4-hydroxy-2-oxoglutarate | intracellular | 2.6.1.1, 2.6.1.23 | Fisuc_0116 | -
D-4-Hydroxy-2-oxoglutarate glyoxylate-lyase | pyruvate + glyoxylate <=> D-4-hydroxy-2-oxoglutarate | intracellular | 4.1.1.3, 4.1.2.14, 4.1.3.16 | Fisuc_1599 or Fisuc_1588 | -
D-Aspartate:2-oxoglutarate aminotransferase | 4-hydroxy-L-glutamate(1-) + oxaloacetate <=> D-4-hydroxy-2-oxoglutarate + D-aspartate(1-) | intracellular | 2.6.1.21 | Fisuc_0116 | -
L-Glutamate:ammonia ligase (ADP-forming) | H(+) + L-glutamine zwitterion + ADP + phosphate <=> NH4(+) + ATP + L-glutamate | intracellular | 6.3.1.2 | Fisuc_1120 or Fisuc_1816 | -
acetyl-CoA:L-glutamate N-acetyltransferase | H(+) + CoA + N-acetyl-L-glutamate(2-) <=> acetyl-CoA(4-) + L-glutamate | intracellular | 2.1.4.1, 2.3.1.1 | Fisuc_0245 or Fisuc_1504 | -
ATP:L-glutamate 5-phosphotransferase | ATP + L-glutamate <=> L-gamma-glutamyl phosphate(2-) + ADP | intracellular | 2.7.2.11 | Fisuc_0190 | -
L-glutamate-5-semialdehyde:NADP+ 5-oxidoreductase (phosphorylating) | H(+) + L-gamma-glutamyl phosphate(2-) + NADPH <=> L-glutamic 5-semialdehyde zwitterion + NADP(+) + phosphate | intracellular | 1.2.1.41 | Fisuc_3050 | -
N-acetyl-L-glutamate-5-semialdehyde:NADP+ 5-oxidoreductase (phosphrylating) | H(+) + N-acetyl-L-gamma-glutamyl phosphate(3-) + NADPH <=> 2-acetamido-5-oxopentanoate + NADP(+) + phosphate | intracellular | 1.2.1.38 | Fisuc_0339 | -
L-Proline:NADP+ 5-oxidoreductase | 2 H(+) + (S)-1-pyrroline-5-carboxylate + NADPH <=> L-proline + NADP(+) | intracellular | 1.5.1.2 | Fisuc_2427 | -
trans-4-Hydroxy-L-proline:NADP+ 5-oxidoreductase | H(+) + H(+) + NADPH + 1-pyrroline-3-hydroxy-5-carboxylate <=> NADP(+) + trans-4-hydroxy-L-proline zwitterion | intracellular | 1.5.1.12, 1.5.1.2 | Fisuc_2427 | -
trans-4-Hydroxy-L-proline:NAD+ 5-oxidoreductase | H(+) + H(+) + NADH(2-) + 1-pyrroline-3-hydroxy-5-carboxylate <=> NAD(+) + trans-4-hydroxy-L-proline zwitterion | intracellular | 1.5.1.12, 1.5.1.2 | Fisuc_2427 | -
trans-4-Hydroxy-L-proline:(acceptor) oxidoreductase | H(+) + FADH2 + 1-pyrroline-3-hydroxy-5-carboxylate <=> trans-4-hydroxy-L-proline zwitterion + FAD | intracellular | 1.5.-.-, 1.5.1.12, 1.5.99.8 | Fisuc_2427 | -
L-Proline:NAD+ 5-oxidoreductase | H(+) + H(+) + NADH(2-) + (S)-1-pyrroline-5-carboxylate <=> L-proline + NAD(+) | intracellular | 1.5.1.2, 1.5.99.8 | Fisuc_2427 | -
4-aminobutanal:NAD+ 1-oxidoreductase | H2O + 4-ammoniobutanal + NAD(+) <=> 2 H(+) + NADH(2-) + 4-aminobutanoate | intracellular | 1.2.1.-, 1.2.1.19, 1.2.1.3 | Fisuc_3100 | -
4-Aminobutyraldehyde:NAD+ oxidoreductase | H2O + 4-ammoniobutanal + NADP(+) <=> 2 H(+) + 4-aminobutanoate + NADPH | intracellular | 1.2.1.3 | Fisuc_3100 | -
N4-Acetylaminobutanal:NAD+ oxidoreductase | 2 H(+) + NADH(2-) + 4-acetamidobutanoate <=> 4-acetamidobutanal + H2O + NAD(+) | intracellular | 1.2.1.3 | Fisuc_3100 | -
L-glutamate:NAD+ oxidoreductase (deaminating) | H2O + NAD(+) + L-glutamate <=> H(+) + NADH(2-) + NH4(+) + 2-oxoglutarate | intracellular | 1.4.1.2, 1.4.1.3, 1.4.1.4 | Fisuc_2811 or Fisuc_0116 or Fisuc_0898 or Fisuc_1817 or Fisuc_1818 | -
Agmatine iminohydrolase | H2O + agmatinium(2+) <=> N-carbamoylputrescinium(1+) + NH4(+) | intracellular | 3.5.3.12 | Fisuc_2976 | -
N-Carbamoylputrescine amidohydrolase | 2 H(+) + N-carbamoylputrescinium(1+) + H2O <=> putrescine + CO(2) + NH4(+) | intracellular | 3.5.1.53 | Fisuc_2975 | -
L-arginine carboxy-lyase (agmatine-forming) | H(+) + L-argininium(1+) <=> CO(2) + agmatinium(2+) | intracellular | 4.1.1.19 | Fisuc_0501 | -
carboxyspermidine carboxy-lyase (spermidine-forming) | H(+) + carboxyspermidine <=> spermidine(3+) + CO(2) | intracellular | 4.1.1.-, 4.1.1.96 | Fisuc_0326 | -
carboxynorspermidine carboxy-lyase (norspermidine-forming) | H(+) + carboxynorspermidine <=> CO(2) + bis(3-azaniumylpropyl)azanium | intracellular | 4.1.1.-, 4.1.1.96 | Fisuc_0326 | -
L-Glutamine amidohydrolase | H2O + L-glutamine zwitterion <=> NH4(+) + L-glutamate | intracellular | 1.4.1.13, 1.4.7.1, 3.5.1.2, 3.5.1.38, 4.3.3.6, 6.3.5.4, 6.3.5.5 | Fisuc_1120 or Fisuc_1816 | -
L-proline:(acceptor) oxidoreductase | H(+) + AH2 + (S)-1-pyrroline-5-carboxylate <=> L-proline + an oxidized electron acceptor | intracellular | 1.5.99.8 | Fisuc_2427 | -
ATP:N-acetyl-L-glutamate 5-phosphotransferase | ATP + N-acetyl-L-glutamate(2-) <=> N-acetyl-L-gamma-glutamyl phosphate(3-) + ADP | intracellular | 2.7.2.8 | Fisuc_2204 | -

Subsystem: Arginine and proline metabolism